A KEGG organism pathway
Organism: Helicobacter pylori F16 (Prokaryotes > Bacteria > Campylobacterota > Helicobacter)
Genes are placed on KEGG's reference pathway by orthology. The organism may not use every step.

Reaction sequence 1
1. L-Aspartate => 4-Phospho-L-aspartate. ATP + L-Aspartate <=> ADP + 4-Phospho-L-aspartate (R00480, EC 2.7.2.4). Catalysed by aspartate kinase: lysC (HPF16_1163).
2. 4-Phospho-L-aspartate => L-Aspartate 4-semialdehyde. L-Aspartate 4-semialdehyde + Orthophosphate + NADP+ <=> 4-Phospho-L-aspartate + NADPH + H+ (R02291, EC 1.2.1.11). Catalysed by aspartate-semialdehyde dehydrogenase: asd (HPF16_1127).
3. L-Aspartate 4-semialdehyde <=> L-Homoserine. L-Homoserine + NAD+ <=> L-Aspartate 4-semialdehyde + NADH + H+ (R01773, EC 1.1.1.3). Catalysed by homoserine dehydrogenase: hom (HPF16_0538). Alternatively: L-Homoserine + NADP+ <=> L-Aspartate 4-semialdehyde + NADPH + H+ (R01775, EC 1.1.1.3). Catalysed by homoserine dehydrogenase: hom.
4. L-Homoserine => O-Phospho-L-homoserine. ATP + L-Homoserine <=> ADP + O-Phospho-L-homoserine (R01771, EC 2.7.1.39). Catalysed by homoserine kinase: thrB (HPF16_0401).
5. O-Phospho-L-homoserine => L-Threonine. O-Phospho-L-homoserine + H2O <=> L-Threonine + Orthophosphate (R01466, EC 4.2.3.1). Catalysed by threonine synthase: thrC (HPF16_0111).

Reaction sequence 2 (genes listed for only part of it)
1. 3-Phospho-D-glycerate <=> 3-Phosphonooxypyruvate. 3-Phospho-D-glycerate + NAD+ <=> 3-Phosphonooxypyruvate + NADH + H+ (R01513, EC 1.1.1.95). Catalysed by D-3-phosphoglycerate dehydrogenase / 2-oxoglutarate reductase: serA (HPF16_0999).
2. 3-Phosphonooxypyruvate <=> O-Phospho-L-serine. Reaction R04173. No gene is listed for this step.
3. O-Phospho-L-serine => L-Serine. O-Phospho-L-serine + H2O <=> L-Serine + Orthophosphate (R00582, EC 3.1.3.3). Catalysed by phosphoserine phosphatase: serB (HPF16_0661).

Further reactions
  Glycine <=> L-Serine. 5,10-Methylenetetrahydrofolate + Glycine + H2O <=> Tetrahydrofolate + L-Serine (R00945, EC 2.1.2.1). Catalysed by glycine hydroxymethyltransferase: glyA (HPF16_0191).
  L-Serine => Pyruvate. L-Serine <=> Pyruvate + Ammonia (R00220, EC 4.3.1.17). Catalysed by L-serine dehydratase: sdaA (HPF16_0141).
  L-Allothreonine => L-2-Amino-3-oxobutanoic acid. L-Allothreonine + NADP+ <=> L-2-Amino-3-oxobutanoic acid + NADPH + H+ (R10851, EC 1.1.1.381). Catalysed by 3-hydroxy acid dehydrogenase / malonic semialdehyde reductase: HPF16_1039.
  L-Serine => Phosphatidylserine. CDP-diacylglycerol + L-Serine <=> CMP + Phosphatidylserine (R01800, EC 2.7.8.8). Catalysed by CDP-diacylglycerol---serine O-phosphatidyltransferase: pssA (HPF16_0381).
  L-Serine => L-Tryptophan. L-Serine + Indoleglycerol phosphate <=> L-Tryptophan + D-Glyceraldehyde 3-phosphate + H2O (R02722, EC 4.2.1.20). Catalysed by tryptophan synthase alpha chain: trpA (HPF16_1211); tryptophan synthase beta chain: trpB (HPF16_1212).
  2-Phospho-D-glycerate <=> 3-Phospho-D-glycerate (R01518, EC 5.4.2.12). Catalysed by 2,3-bisphosphoglycerate-independent phosphoglycerate mutase: pgm (HPF16_0957).

Name of this pathway: Glycine, serine and threonine metabolism - Helicobacter pylori F16
KEGG pathway hef00260
Class: Metabolism > Amino acid metabolism

Modules complete in this genome
  Threonine biosynthesis, aspartate => homoserine => threonine (M00018)
